AGORA2 Pseudomonas stutzeri KOS6: Naphthalene degradation
Organism: Pseudomonas stutzeri KOS6
3 reactions and 1 gene.
Reactions are grouped by the subsystem they have in other AGORA2 strains.

reaction | equation | compartment | EC | gene rule | PMID
salicylate,NADH:oxygen oxidoreductase | 4-Hydroxymethylsalicylate + 2 H+ + NADH + O2 => 4-Hydroxymethylcatechol + CO2 + H2O + NAD+ | cytoplasm | 1.14.13.1 | B597_RS43240 | -
salicylate,NADH:oxygen oxidoreductase | 2 H+ + m-Cresotic acid + NADH + O2 => 4-Methylcatechol + CO2 + H2O + NAD+ | cytoplasm | 1.14.13.1 | B597_RS43240 | -
salicylate,NADH:oxygen oxidoreductase | 3-Methylsalicylate + 2 H+ + NADH + O2 => 3-Methylcatechol + CO2 + H2O + NAD+ | cytoplasm | 1.14.13.1 | B597_RS43240 | -